# Microbial metabolism in diverse environments - Paenibacillus bovis (part 2 of 2)
KEGG pathway pbv01120
Organism: Paenibacillus bovis (Prokaryotes > Bacteria > Bacilli > Paenibacillus)
Derived from the reference map by orthology, which does not show that the pathway is active here.

Further reactions:
* 2-Oxoglutarate <=> Succinyl-CoA. 2-Oxoglutarate + CoA + NAD+ <=> Succinyl-CoA + CO2 + NADH + H+ (R08549, EC 1.2.1.105). Catalysed by 2-oxoglutarate dehydrogenase E1 component: AR543_11795; dihydrolipoyl dehydrogenase: AR543_15155, AR543_16860; 2-oxoglutarate dehydrogenase E2 component (dihydrolipoamide succinyltransferase): AR543_11800.
* L-Glutamyl-tRNA(Glu) <=> (S)-4-Amino-5-oxopentanoate. L-Glutamyl-tRNA(Glu) + NADPH + H+ <=> (S)-4-Amino-5-oxopentanoate + tRNA(Glu) + NADP+ (R04109, EC 1.2.1.70). Catalysed by glutamyl-tRNA reductase: AR543_20020.
* (S)-4-Amino-5-oxopentanoate <=> 5-Aminolevulinate. 5-Aminolevulinate <=> (S)-4-Amino-5-oxopentanoate (R02272, EC 5.4.3.8). Catalysed by glutamate-1-semialdehyde 2,1-aminomutase: AR543_05610, AR543_19990.
* 5-Aminolevulinate <=> Porphobilinogen. 2 5-Aminolevulinate <=> Porphobilinogen + 2 H2O (R00036, EC 4.2.1.24). Catalysed by porphobilinogen synthase: AR543_19995.
* Porphobilinogen <=> Hydroxymethylbilane. 4 Porphobilinogen + H2O <=> Hydroxymethylbilane + 4 Ammonia (R00084, EC 2.5.1.61). Catalysed by hydroxymethylbilane synthase: AR543_20005.
* Hydroxymethylbilane <=> Uroporphyrinogen III. Hydroxymethylbilane <=> Uroporphyrinogen III + H2O (R03165, EC 4.2.1.75). Catalysed by uroporphyrinogen-III synthase: AR543_13080, AR543_13960; uroporphyrinogen III methyltransferase / synthase: AR543_20000.
* Uroporphyrinogen III <=> Precorrin 2. 2 S-Adenosyl-L-methionine + Uroporphyrinogen III <=> 2 S-Adenosyl-L-homocysteine + Precorrin 2 (R03194, EC 2.1.1.107). Catalysed by uroporphyrin-III C-methyltransferase: AR543_00565; uroporphyrinogen III methyltransferase / synthase: AR543_20000.
* 3-Phospho-D-glycerate <=> 3-Phosphonooxypyruvate. 3-Phospho-D-glycerate + NAD+ <=> 3-Phosphonooxypyruvate + NADH + H+ (R01513, EC 1.1.1.95). Catalysed by D-3-phosphoglycerate dehydrogenase / 2-oxoglutarate reductase: AR543_16650, AR543_18325.
* Glycerone phosphate <=> Methylglyoxal. Glycerone phosphate <=> Methylglyoxal + Orthophosphate (R01016, EC 4.2.3.3). Catalysed by methylglyoxal synthase: AR543_16370.
* D-Ribose 5-phosphate <=> 5-Phospho-alpha-D-ribose 1-diphosphate. ATP + D-Ribose 5-phosphate <=> AMP + 5-Phospho-alpha-D-ribose 1-diphosphate (R01049, EC 2.7.6.1). Catalysed by ribose-phosphate pyrophosphokinase: AR543_03040, AR543_03580.
* D-Lysine <=> 6-Amino-2-oxohexanoate. D-Lysine + 2-Oxo acid <=> 6-Amino-2-oxohexanoate + D-Amino acid (R02851, EC 2.6.1.21). Catalysed by D-alanine transaminase: AR543_15860.
* L-Serine <=> O-Acetyl-L-serine. L-Serine + Acetyl-CoA <=> O-Acetyl-L-serine + CoA (R00586, EC 2.3.1.30). Catalysed by serine O-acetyltransferase: AR543_22055.
* Hydrogen sulfide + O-Acetyl-L-serine <=> Acetate + L-Cysteine. O-Acetyl-L-serine + Hydrogen sulfide <=> L-Cysteine + Acetate (R00897, EC 2.5.1.47). Catalysed by cysteine synthase: AR543_03145, AR543_07760.
* L-Serine <=> 5,10-Methylenetetrahydromethanopterin. L-Serine + 5,6,7,8-Tetrahydromethanopterin <=> 5,10-Methylenetetrahydromethanopterin + Glycine + H2O (R09099, EC 2.1.2.1). Catalysed by glycine hydroxymethyltransferase: AR543_22705.
* 2-Phospho-D-glycerate <=> 3-Phospho-D-glycerate (R01518, EC 5.4.2.11, 5.4.2.12). Catalysed by 2,3-bisphosphoglycerate-dependent phosphoglycerate mutase: gpmA (AR543_08020), AR543_11995; 2,3-bisphosphoglycerate-independent phosphoglycerate mutase: AR543_03665; 2,3-bisphosphoglycerate-dependent phosphoglycerate mutase: AR543_16230, AR543_20385.
* alpha-D-Glucose 6-phosphate <=> beta-D-Fructose 6-phosphate (R02740, EC 5.3.1.9). Catalysed by glucose-6-phosphate isomerase: AR543_08620.
* 4-Hydroxybenzoate <=> Phenol. 4-Hydroxybenzoate <=> Phenol + CO2 (R01238, EC 4.1.1.61). Catalysed by vanillate/4-hydroxybenzoate decarboxylase subunit C: AR543_00370; flavin prenyltransferase: AR543_00365, AR543_16550; vanillate/4-hydroxybenzoate decarboxylase subunit D: AR543_00375.
* Formate <=> CO2. Formate + NAD+ <=> H+ + CO2 + NADH (R00519, EC 1.17.1.9). Catalysed by formate dehydrogenase major subunit: AR543_07280.
* 2,3-Dihydroxytoluene <=> 2-Hydroxy-6-keto-2,4-heptadienoate. 2,3-Dihydroxytoluene + Oxygen <=> 2-Hydroxy-6-keto-2,4-heptadienoate (R04089, EC 1.13.11.2). Catalysed by catechol 2,3-dioxygenase: AR543_13045.
* S-(Hydroxymethyl)glutathione <=> S-Formylglutathione. S-(Hydroxymethyl)glutathione + NAD+ <=> S-Formylglutathione + NADH + H+ (R06983, EC 1.1.1.284). Catalysed by S-(hydroxymethyl)glutathione dehydrogenase / alcohol dehydrogenase: AR543_13450.
* D-Gluconic acid <=> 6-Phospho-D-gluconate. ATP + D-Gluconic acid <=> ADP + 6-Phospho-D-gluconate (R01737, EC 2.7.1.12). Catalysed by gluconokinase: AR543_01505, AR543_19370.
* 2-Dehydro-3-deoxy-D-gluconate <=> (4S)-4,6-Dihydroxy-2,5-dioxohexanoate. 2-Dehydro-3-deoxy-D-gluconate + NAD+ <=> (4S)-4,6-Dihydroxy-2,5-dioxohexanoate + NADH + H+ (R01542, EC 1.1.1.127). Catalysed by 2-dehydro-3-deoxy-D-gluconate 5-dehydrogenase: AR543_21365.
* L-Aspartate 4-semialdehyde <=> (2S,4S)-4-Hydroxy-2,3,4,5-tetrahydrodipicolinate. L-Aspartate 4-semialdehyde + Pyruvate <=> (2S,4S)-4-Hydroxy-2,3,4,5-tetrahydrodipicolinate + H2O (R10147, EC 4.3.3.7). Catalysed by 4-hydroxy-tetrahydrodipicolinate synthase: AR543_11510.
* Xanthine <=> Urate. Xanthine + NAD+ + H2O <=> Urate + NADH + H+ (R02103, EC 1.17.1.4). Catalysed by xanthine dehydrogenase molybdenum-binding subunit: AR543_10880.
* 5-Hydroxyisourate <=> 5-Hydroxy-2-oxo-4-ureido-2,5-dihydro-1H-imidazole-5-carboxylate. 5-Hydroxyisourate + H2O <=> 5-Hydroxy-2-oxo-4-ureido-2,5-dihydro-1H-imidazole-5-carboxylate (R06601, EC 3.5.2.17). Catalysed by 5-hydroxyisourate hydrolase: AR543_10835.
* (S)-Allantoin <=> Allantoate. (S)-Allantoin + H2O <=> Allantoate (R02425, EC 3.5.2.5). Catalysed by allantoinase: AR543_07975, AR543_10840.
* Ammonia <=> L-Glutamine. ATP + L-Glutamate + Ammonia <=> ADP + Orthophosphate + L-Glutamine (R00253, EC 6.3.1.2). Catalysed by glutamine synthetase: AR543_09425, AR543_15295.
* Allantoate <=> (S)-Ureidoglycine. Allantoate + H2O <=> (S)-Ureidoglycine + Ammonia + CO2 (R02423, EC 3.5.3.9). Catalysed by allantoate deiminase: AR543_02160, AR543_10845.
* Urate <=> 5-Hydroxyisourate. Urate + NADH + H+ + Oxygen <=> 5-Hydroxyisourate + NAD+ + H2O (R09514, EC 1.14.13.113). Catalysed by FAD-dependent urate hydroxylase: AR543_10075.
* Acrylic acid <=> Acrylamide. Acrylic acid + Ammonia <=> Acrylamide + H2O (R05551, EC 3.5.1.4). Catalysed by amidase: AR543_03710, AR543_04810, AR543_05800, AR543_09620.
* 3'-Phosphoadenylyl sulfate <=> Adenylyl sulfate. 3'-Phosphoadenylyl sulfate + H2O <=> Adenylyl sulfate + Orthophosphate (R00508, EC 3.1.3.7). Catalysed by bifunctional oligoribonuclease and PAP phosphatase NrnA: AR543_11465.
* O-Succinyl-L-homoserine + Hydrogen sulfide <=> L-Homocysteine + Succinate (R01288, EC 2.5.1.48). Catalysed by cystathionine gamma-synthase: AR543_09350.
* Thiosulfate <=> Sulfite. Thiosulfate + Cyanide ion <=> Sulfite + Thiocyanate (R01931, EC 2.8.1.1). Catalysed by thiosulfate/3-mercaptopyruvate sulfurtransferase: AR543_18485.
* D-Glucose 1-phosphate <=> UDP-glucose. UTP + D-Glucose 1-phosphate <=> Diphosphate + UDP-glucose (R00289, EC 2.7.7.9). Catalysed by UTP--glucose-1-phosphate uridylyltransferase: AR543_05110, AR543_21400, AR543_22285, AR543_22290.
* UDP-glucose <=> UDP-glucuronate. UDP-glucose + H2O + 2 NAD+ <=> UDP-glucuronate + 2 NADH + 2 H+ (R00286, EC 1.1.1.22). Catalysed by UDPglucose 6-dehydrogenase: AR543_05175.
* Ethanol <=> Acetaldehyde. Ethanol + NADP+ <=> Acetaldehyde + NADPH + H+ (R00746, EC 1.1.1.2). Catalysed by alcohol dehydrogenase (NADP+): AR543_11960.
* Ethanol <=> Acetaldehyde. Ethanol + NAD+ <=> Acetaldehyde + NADH + H+ (R00754, EC 1.1.1.1). Catalysed by S-(hydroxymethyl)glutathione dehydrogenase / alcohol dehydrogenase: AR543_13450; acetaldehyde dehydrogenase / alcohol dehydrogenase: AR543_17060; alcohol dehydrogenase: AR543_04345.
* D-Fructose 1-phosphate <=> Glycerone phosphate. D-Fructose 1-phosphate <=> Glycerone phosphate + D-Glyceraldehyde (R02568, EC 4.1.2.13). Catalysed by fructose-bisphosphate aldolase, class II: AR543_03355.
* alpha-D-Glucose <=> beta-D-Glucose (R01602, EC 5.1.3.3). Catalysed by aldose 1-epimerase: AR543_12375, AR543_20825.
* beta-D-Glucose <=> D-Glucono-1,5-lactone. beta-D-Glucose + NAD+ <=> D-Glucono-1,5-lactone + NADH + H+ (R01520, EC 1.1.1.47). Catalysed by glucose 1-dehydrogenase: AR543_06900.
* beta-D-Glucose <=> D-Glucono-1,5-lactone. beta-D-Glucose + NADP+ <=> D-Glucono-1,5-lactone + NADPH + H+ (R01521, EC 1.1.1.47). Catalysed by glucose 1-dehydrogenase: AR543_06900.
* beta-D-Glucose <=> beta-D-Glucose 6-phosphate. ATP + beta-D-Glucose <=> ADP + beta-D-Glucose 6-phosphate (R01600, EC 2.7.1.2). Catalysed by glucokinase: AR543_03595, AR543_05040.
* alpha-D-Glucose <=> alpha-D-Glucose 6-phosphate. ATP + alpha-D-Glucose <=> ADP + alpha-D-Glucose 6-phosphate (R01786, EC 2.7.1.2). Catalysed by glucokinase: AR543_03595, AR543_05040.
* D-Glucose 1-phosphate <=> alpha-D-Glucose 6-phosphate (R00959, EC 5.4.2.2). Catalysed by phosphoglucomutase: AR543_22610.
* Butanal <=> Butanoyl-CoA. Butanal + CoA + NAD+ <=> Butanoyl-CoA + NADH + H+ (R01172, EC 1.2.1.10). Catalysed by acetaldehyde dehydrogenase / alcohol dehydrogenase: AR543_17060.
* Butanoyl-CoA <=> Crotonoyl-CoA. Butanoyl-CoA + NAD+ <=> Crotonoyl-CoA + NADH + H+ (R01171, EC 1.3.1.44). Catalysed by enoyl-[acyl-carrier protein] reductase / trans-2-enoyl-CoA reductase (NAD+): AR543_19155.
* D-Glucuronate <=> D-Fructuronate (R01482, EC 5.3.1.12). Catalysed by glucuronate isomerase: AR543_22385.
* Pyridoxine <=> Pyridoxal. Pyridoxine + NADP+ <=> Pyridoxal + NADPH + H+ (R01708, EC 1.1.1.65). Catalysed by pyridoxine 4-dehydrogenase: AR543_14375.
* L-Homoserine <=> O-Phospho-L-homoserine. ATP + L-Homoserine <=> ADP + O-Phospho-L-homoserine (R01771, EC 2.7.1.39). Catalysed by homoserine kinase: AR543_19880; homoserine kinase type II: AR543_10890.
* O-Phospho-L-homoserine <=> L-Threonine. O-Phospho-L-homoserine + H2O <=> L-Threonine + Orthophosphate (R01466, EC 4.2.3.1). Catalysed by threonine synthase: AR543_13000, AR543_19115.
* L-Threonine <=> Glycine. L-Threonine <=> Glycine + Acetaldehyde (R00751, EC 4.1.2.48). Catalysed by threonine aldolase: AR543_13775.
* L-Homoserine <=> L-Aspartate 4-semialdehyde. L-Homoserine + NAD+ <=> L-Aspartate 4-semialdehyde + NADH + H+ (R01773, EC 1.1.1.3). Catalysed by homoserine dehydrogenase: AR543_19885.
* L-Homoserine <=> L-Aspartate 4-semialdehyde. L-Homoserine + NADP+ <=> L-Aspartate 4-semialdehyde + NADPH + H+ (R01775, EC 1.1.1.3). Catalysed by homoserine dehydrogenase: AR543_19885.
* L-Homoserine <=> O-Succinyl-L-homoserine. Succinyl-CoA + L-Homoserine <=> CoA + O-Succinyl-L-homoserine (R01777, EC 2.3.1.46). Catalysed by homoserine O-succinyltransferase/O-acetyltransferase: AR543_09345.
* Pectin <=> Pectate. Pectin + n H2O <=> n Methanol + Pectate (R02362, EC 3.1.1.11). Catalysed by pectinesterase: AR543_10125, AR543_14895.
* Pectate <=> 4-(4-Deoxy-alpha-D-gluc-4-enuronosyl)-D-galacturonate. Pectate <=> 4-(4-Deoxy-alpha-D-gluc-4-enuronosyl)-D-galacturonate + Pectate (R02361, EC 4.2.2.2). Catalysed by pectate lyase: AR543_06450; pectate lyase C: AR543_13505.
* 4-(4-Deoxy-alpha-D-gluc-4-enuronosyl)-D-galacturonate <=> 5-Dehydro-4-deoxy-D-glucuronate. 4-(4-Deoxy-alpha-D-gluc-4-enuronosyl)-D-galacturonate <=> 2 5-Dehydro-4-deoxy-D-glucuronate (R04382, EC 4.2.2.6). Catalysed by oligogalacturonide lyase: AR543_05380.
* L-Rhamnose <=> L-Rhamnulose (R02437, EC 5.3.1.14). Catalysed by L-rhamnose isomerase / sugar isomerase: AR543_12455.
* L-Rhamnulose <=> L-Rhamnulose 1-phosphate. ATP + L-Rhamnulose <=> ADP + L-Rhamnulose 1-phosphate (R03014, EC 2.7.1.5). Catalysed by rhamnulokinase: AR543_12460.
* L-Rhamnulose 1-phosphate <=> (S)-Lactaldehyde + Glycerone phosphate. L-Rhamnulose 1-phosphate <=> Glycerone phosphate + (S)-Lactaldehyde (R02263, EC 4.1.2.19). Catalysed by rhamnulose-1-phosphate aldolase: AR543_13330.
* (S)-Lactate <=> Pyruvate. (S)-Lactate + NAD+ <=> Pyruvate + NADH + H+ (R00703, EC 1.1.1.27). Catalysed by L-lactate dehydrogenase: AR543_04745, AR543_13395.
* LL-2,6-Diaminoheptanedioate <=> meso-2,6-Diaminoheptanedioate (R02735, EC 5.1.1.7). Catalysed by diaminopimelate epimerase: AR543_17465.
* meso-2,6-Diaminoheptanedioate <=> L-Lysine. meso-2,6-Diaminoheptanedioate <=> L-Lysine + CO2 (R00451, EC 4.1.1.20). Catalysed by diaminopimelate decarboxylase: AR543_16765.
* D-Fructose <=> D-Fructose 1-phosphate. Protein N(pi)-phospho-L-histidine + D-Fructose <=> Protein histidine + D-Fructose 1-phosphate (R03232, EC 2.7.1.202). Catalysed by fructose PTS system EIIA component: AR543_10185; fructose PTS system EIIBC or EIIC component: AR543_10150, AR543_10180.
* 2-Carboxy-2,5-dihydro-5-oxofuran-2-acetate <=> 2-Oxo-2,3-dihydrofuran-5-acetate. 2-Carboxy-2,5-dihydro-5-oxofuran-2-acetate <=> 2-Oxo-2,3-dihydrofuran-5-acetate + CO2 (R03470, EC 4.1.1.44). Catalysed by 4-carboxymuconolactone decarboxylase: AR543_02460, AR543_07750, AR543_14425.
* O-Phospho-L-serine <=> 3-Phosphonooxypyruvate. O-Phospho-L-serine + 2-Oxoglutarate <=> 3-Phosphonooxypyruvate + L-Glutamate (R04173, EC 2.6.1.52). Catalysed by phosphoserine aminotransferase: AR543_09430.
* 2,3,4,5-Tetrahydrodipicolinate <=> (2S,4S)-4-Hydroxy-2,3,4,5-tetrahydrodipicolinate. 2,3,4,5-Tetrahydrodipicolinate + NAD+ + H2O <=> (2S,4S)-4-Hydroxy-2,3,4,5-tetrahydrodipicolinate + NADH + H+ (R04198, EC 1.17.1.8). Catalysed by 4-hydroxy-tetrahydrodipicolinate reductase: AR543_16375.
* 2,3,4,5-Tetrahydrodipicolinate <=> (2S,4S)-4-Hydroxy-2,3,4,5-tetrahydrodipicolinate. 2,3,4,5-Tetrahydrodipicolinate + NADP+ + H2O <=> (2S,4S)-4-Hydroxy-2,3,4,5-tetrahydrodipicolinate + NADPH + H+ (R04199, EC 1.17.1.8). Catalysed by 4-hydroxy-tetrahydrodipicolinate reductase: AR543_16375.
* N-Succinyl-LL-2,6-diaminoheptanedioate <=> N-Succinyl-2-L-amino-6-oxoheptanedioate. N-Succinyl-LL-2,6-diaminoheptanedioate + 2-Oxoglutarate <=> N-Succinyl-2-L-amino-6-oxoheptanedioate + L-Glutamate (R04475, EC 2.6.1.17). Catalysed by acetylornithine/N-succinyldiaminopimelate aminotransferase: AR543_22405.
* 3-Sulfocatechol <=> 2-Hydroxymuconate. 3-Sulfocatechol + Oxygen + H2O <=> 2-Hydroxymuconate + Sulfite (R07795, EC 1.13.11.2). Catalysed by catechol 2,3-dioxygenase: AR543_13045.
* Parathion <=> Paraoxon. Parathion + [Reduced NADPH---hemoprotein reductase] + Oxygen <=> Paraoxon + [Oxidized NADPH---hemoprotein reductase] + Sulfur + H2O (R05259, EC 1.14.14.1). Catalysed by cytochrome P450 / NADPH-cytochrome P450 reductase: AR543_14735.
* Chloroacetaldehyde <=> Chloroacetic acid. Chloroacetaldehyde + NAD+ + H2O <=> Chloroacetic acid + NADH + H+ (R05286, EC 1.2.1.3). Catalysed by aldehyde dehydrogenase (NAD+): AR543_04690, AR543_12310, AR543_14095, AR543_19500.
* Chloroacetic acid <=> Glycolate. Chloroacetic acid + H2O <=> Glycolate + Hydrochloric acid (R05287, EC 3.8.1.3). Catalysed by haloacetate dehalogenase: AR543_13835.
* trans-3-Chloro-2-propene-1-ol <=> trans-3-Chloroallyl aldehyde. trans-3-Chloro-2-propene-1-ol + NAD+ <=> trans-3-Chloroallyl aldehyde + NADH + H+ (R05233, EC 1.1.1.1). Catalysed by S-(hydroxymethyl)glutathione dehydrogenase / alcohol dehydrogenase: AR543_13450; acetaldehyde dehydrogenase / alcohol dehydrogenase: AR543_17060; alcohol dehydrogenase: AR543_04345.
* trans-3-Chloroallyl aldehyde <=> trans-3-Chloroacrylic acid. trans-3-Chloroallyl aldehyde + H2O <=> trans-3-Chloroacrylic acid + 2 H+ (R05237, EC 1.2.1.3). Catalysed by aldehyde dehydrogenase (NAD+): AR543_04690, AR543_12310, AR543_14095, AR543_19500.
* cis-3-Chloro-2-propene-1-ol <=> cis-3-Chloroallyl aldehyde. cis-3-Chloro-2-propene-1-ol + NAD+ <=> cis-3-Chloroallyl aldehyde + NADH + H+ (R05234, EC 1.1.1.1). Catalysed by S-(hydroxymethyl)glutathione dehydrogenase / alcohol dehydrogenase: AR543_13450; acetaldehyde dehydrogenase / alcohol dehydrogenase: AR543_17060; alcohol dehydrogenase: AR543_04345.
* cis-3-Chloroallyl aldehyde <=> cis-3-Chloroacrylic acid. cis-3-Chloroallyl aldehyde + H2O <=> cis-3-Chloroacrylic acid + 2 H+ (R05238, EC 1.2.1.3). Catalysed by aldehyde dehydrogenase (NAD+): AR543_04690, AR543_12310, AR543_14095, AR543_19500.
* 3-Vinylcatechol <=> 2-Hydroxy-6-oxoocta-2,4,7-trienoate. 3-Vinylcatechol + Oxygen <=> 2-Hydroxy-6-oxoocta-2,4,7-trienoate (R05404, EC 1.13.11.2). Catalysed by catechol 2,3-dioxygenase: AR543_13045.
* 4-Chlorocatechol <=> 5-Chloro-2-hydroxymuconic semialdehyde. 4-Chlorocatechol + Oxygen <=> 5-Chloro-2-hydroxymuconic semialdehyde (R05406, EC 1.13.11.2). Catalysed by catechol 2,3-dioxygenase: AR543_13045.
* D-Mannonate <=> 2-Dehydro-3-deoxy-D-gluconate. D-Mannonate <=> 2-Dehydro-3-deoxy-D-gluconate + H2O (R05606, EC 4.2.1.8). Catalysed by mannonate dehydratase: AR543_07370.
* 1-Hydroxymethylnaphthalene <=> 1-Naphthaldehyde. 1-Hydroxymethylnaphthalene + NAD+ <=> 1-Naphthaldehyde + NADH + H+ (R06917, EC 1.1.1.1). Catalysed by S-(hydroxymethyl)glutathione dehydrogenase / alcohol dehydrogenase: AR543_13450; acetaldehyde dehydrogenase / alcohol dehydrogenase: AR543_17060; alcohol dehydrogenase: AR543_04345.
* (2-Naphthyl)methanol <=> 2-Naphthaldehyde. (2-Naphthyl)methanol + NAD+ <=> 2-Naphthaldehyde + NADH + H+ (R06927, EC 1.1.1.1). Catalysed by S-(hydroxymethyl)glutathione dehydrogenase / alcohol dehydrogenase: AR543_13450; acetaldehyde dehydrogenase / alcohol dehydrogenase: AR543_17060; alcohol dehydrogenase: AR543_04345.
* 2-Phenylacetamide <=> Phenylacetic acid. 2-Phenylacetamide + H2O <=> Phenylacetic acid + Ammonia (R02540, EC 3.5.1.4). Catalysed by amidase: AR543_03710, AR543_04810, AR543_05800, AR543_09620.
* Benzamide <=> Benzoate. Benzamide + H2O <=> Benzoate + Ammonia (R05590, EC 3.5.1.4). Catalysed by amidase: AR543_03710, AR543_04810, AR543_05800, AR543_09620.
* scyllo-Inositol <=> 2,4,6/3,5-Pentahydroxycyclohexanone. scyllo-Inositol + NADP+ <=> 2,4,6/3,5-Pentahydroxycyclohexanone + NADPH + H+ (R09954, EC 1.1.1.-). Catalysed by scyllo-inositol 2-dehydrogenase (NADP+): AR543_05830, AR543_08840.
* Methanesulfonic acid <=> Sulfite. Methanesulfonic acid + Reduced FMN + Oxygen <=> FMN + Sulfite + H2O + Formaldehyde (R10206, EC 1.14.14.34, 1.14.14.5). Catalysed by alkanesulfonate monooxygenase: AR543_13410.

Other genes on the map:
* AR543_21375: 5-dehydro-4-deoxy-D-glucuronate isomerase [K01815; EC 5.3.1.17]
* AR543_04095: cupin [K26933; EC 4.2.99.25]

Modules complete in this genome:
* Formaldehyde assimilation, ribulose monophosphate pathway (M00345)
* Pentose phosphate pathway (Pentose phosphate cycle) (M00004)
* Pentose phosphate pathway, oxidative phase, glucose-6P => ribulose-5P (M00006)
* Pentose phosphate pathway, non-oxidative phase, fructose-6P => ribose-5P (M00007)
* Assimilatory sulfate reduction, sulfate => H2S (M00176)
* Assimilatory nitrate reduction, nitrate => ammonia (M00531)
* Galacturonate degradation, bacteria, galacturonate => pyruvate + glyceraldehyde-3P (M00631)
* Phosphate acetyltransferase-acetate kinase pathway, acetyl-CoA => acetate (M00579)
* Pentose phosphate pathway, archaea, fructose-6P => ribose-5P (M00580)
* CAM (Crassulacean acid metabolism), dark (M00168)
